One subsystem of Lactobacillus johnsonii strain UMNLJ94 (Tjmoutinho/Lactobacillus), a genome-scale metabolic model of Lactobacillus johnsonii: 7 reactions and 7 genes.
The model file names no subsystems; reactions are grouped by the subsystem or pathway that their identifiers have in BiGG, VMH, KEGG or MetaCyc, so a group may be only a fragment of its pathway.

reaction | equation | compartment | EC | gene rule | PMID
D-xylose aldose-ketose-isomerase | Xylose <=> D-Lyxulose | cytosol | 5.3.1.5 | 33959_._347_._peg_._1967 | -
UTP:alpha-D-glucose-1-phosphate uridylyltransferase | UTP + Glucose-1-phosphate <=> PPi + UDP-glucose | cytosol | 2.7.7.9 | 33959_._347_._peg_._1100 | -
rxn05122 | H2O + Digalacturonate <=> 2 D-Galacturonate | cytosol | 3.2.1.67 | 33959_._347_._peg_._727 | -
L-ribulose-5-phosphate 3-epimerase | L-ribulose-5-phosphate <=> L-Xylulose 5-phosphate | cytosol | 5.-.-.-, 5.1.3.1, 5.1.3.22 | 33959_._347_._peg_._418 | -
L-Arabitol:NADP+ 1-oxidoreductase | NADP + L-Lyxitol <=> NADPH + H+ + L-Arabinose | cytosol | 1.1.1.21 | 33959_._347_._peg_._780 | -
L-Arabinose aldose-ketose-isomerase | L-Arabinose <=> L-Ribulose | cytosol | 5.3.1.4 | 33959_._347_._peg_._366 | -
L-xylulose 1-phosphate glycolaldehyde-lyase (glycerone-phosphate-forming) | L-Xylulose 1-phosphate <=> Glycerone-phosphate + Glycolaldehyde | cytosol | 4.1.2.19 | 33959_._347_._peg_._1364 | -

Subsystem: Pentose and glucuronate interconversions